# Cardiolipin Biosynthesis CL(16:0/17:0/21:0/24:0) (SMP0223862)

Organism: Homo sapiens
Category: Metabolite Pathway / Metabolic

## Summary
Cardiolipin (CL) is an important component of the inner mitochondrial membrane where it constitutes about 20% of the total lipid composition. It is essential for the optimal function of numerous enzymes that are involved in mitochondrial energy metabolism (Wikipedia). Cardiolipin biosynthesis occurs mainly in the mitochondria, but there also exists an alternative synthesis route for CDP-diacylglycerol that takes place in the endoplasmic reticulum. This second route may supplement this pathway. All membrane-localized enzymes are coloured dark green in the image. First, dihydroxyacetone phosphate (or glycerone phosphate) from glycolysis is used by the cytosolic enzyme glycerol-3-phosphate dehydrogenase [NAD(+)] to synthesize sn-glycerol 3-phosphate. Second, the mitochondrial outer membrane enzyme glycerol-3-phosphate acyltransferase esterifies an acyl-group to the sn-1 position of sn-glycerol 3-phosphate to form 1-acyl-sn-glycerol 3-phosphate (lysophosphatidic acid or LPA). Third, the enzyme 1-acyl-sn-glycerol-3-phosphate acyltransferase converts LPA into phosphatidic acid (PA or 1,2-diacyl-sn-glycerol 3-phosphate) by esterifying an acyl-group to the sn-2 position of the glycerol backbone. PA is then transferred to the inner mitochondrial membrane to continue cardiolipin synthesis. Fourth, magnesium-dependent phosphatidate cytidylyltransferase catalyzes the conversion of PA into CDP-diacylglycerol. Fifth, CDP-diacylglycerol--glycerol-3-phosphate 3-phosphatidyltransferase synthesizes phosphatidylglycerophosphate (PGP). Sixth, phosphatidylglycerophosphatase and protein-tyrosine phosphatase dephosphorylates PGP to form phosphatidylglycerol (PG). Last, cardiolipin synthase catalyzes the synthesis of cardiolipin by transferring a phosphatidyl group from a second CDP-diacylglycerol to PG. It requires a divalent metal cation cofactor.

## References
PMID 16678169, PMID 21173190, PMID 22409430, PMID 18238778, PMID 16460752, PMID 24549054, PMID 7772607, PMID 14702039, PMID 17974005